Lactobacillus taiwanensis DSM 21401 (Tjmoutinho/Lactobacillus): Histidine metabolism
Organism: Lactobacillus taiwanensis DSM 21401
4 reactions and 4 genes.
The model file names no subsystems; reactions are grouped by the subsystem or pathway that their identifiers have in BiGG, VMH, KEGG or MetaCyc, so a group may be only a fragment of its pathway.

- H2O + Anserine <=> beta-Alanine + 1-Methylhistidine in the cytosol. beta-Alanyl-N(pai)-methyl-L-histidine hydrolase (EC 3.4.13.20, 3.4.13.5), encoded by 1423809_._3_._peg_._110.
- H2O + N-Formyl-L-aspartate <=> L-Aspartate + Formate in the cytosol. N-Formyl-L-aspartate amidohydrolase (EC 3.5.1.15, 3.5.1.8), encoded by 1423809_._3_._peg_._799.
- H+ + L-Histidine <=> CO2 + Histamine in the cytosol. L-histidine carboxy-lyase (histamine-forming) (EC 4.1.1.22, 4.1.1.28), encoded by 1423809_._3_._peg_._800.
- L-Glutamate + 5-Formiminotetrahydrofolate <=> Tetrahydrofolate + N-Formimino-L-glutamate in the cytosol. 5-Formiminotetrahydrofolate:L-glutamate N-formiminotransferase (EC 2.1.2.5), encoded by 1423809_._3_._peg_._148.